One subsystem of Automatically generated model for Zebrafish-Full-wt - Zebrafish-Full-wt (SimonLammmm/ad-pd-retinoid), a genome-scale metabolic model of an organism or community that the file does not name: 5 reactions.
The model file names no subsystems; reactions are grouped by the subsystem or pathway that their identifiers have in BiGG, VMH, KEGG or MetaCyc, so a group may be only a fragment of its pathway.

reaction | equation | compartment | EC | gene rule | PMID
malonyl-CoA carboxy-lyase (acetyl-CoA-forming) [cytosol] | H+ + Malonyl-CoA -> CO2 + Acetyl-CoA | cytoplasm | 4.1.1.9 | - | -
malonyl-CoA carboxy-lyase (acetyl-CoA-forming) [mitochondria] | H+ + Malonyl-CoA -> CO2 + Acetyl-CoA | mitochondrial matrix | 4.1.1.9 | - | -
1,2-diacyl-sn-glycerol acylhydrolase [extracellular] | H2O + Diacylglycerol -> Monoacylglycerol + R total | extracellular space | 3.1.1.3 | - | -
Linoleoyl-CoA hydrolase [cytosol] | H2O [cytoplasm] + Lnlccoa c [membrane] -> CoA [cytoplasm] + Linoleate [membrane] | several | 3.1.2.2 | - | -
Phosphatidylcholine:sterol O-acyltransferase [plasma membrane] | Phosphatidylcholine [extracellular space] + Chsterol c [extracellular space] -> 1-Lysophosphatidylcholine [membrane] + cholesterol ester [extracellular space] | several | 2.3.1.43 | - | -

Subsystem: Fatty Acid Metabolism